Pyruvate metabolism in an organism or community that the file does not name
Subsystem of GCF_020709285.1 (pascalaldo/bigg_models_data), a genome-scale metabolic model of an organism or community that the file does not name. It holds 13 reactions and 26 genes.
The model file names no subsystems; reactions are grouped by the subsystem or pathway that their identifiers have in BiGG, VMH, KEGG or MetaCyc, so a group may be only a fragment of its pathway.

reaction | equation | compartment | EC | gene rule | PMID
ACKr: Acetate kinase | Acetate + ATP ⇌ Acetyl phosphate + ADP | cytosol | 2.7.2.1, 2.7.2.15 | CLOINNGCF_020709285_05045 | -
PTAr: Phosphotransacetylase | Acetyl-CoA + Phosphate ⇌ Acetyl phosphate + CoA | cytosol | 2.3.1.8 | CLOINNGCF_020709285_01640 | -
LacR: Lactate racemase | L-Lactate ⇌ D-Lactate | cytosol | 5.1.2.1 | CLOINNGCF_020709285_03520 | -
LDH_D: D-lactate dehydrogenase | D-Lactate + NAD+ ⇌ H+ + NADH + Pyruvate | cytosol | 1.1.1.28 | CLOINNGCF_020709285_08600 or CLOINNGCF_020709285_17705 | -
PFL: Pyruvate formate lyase | CoA + Pyruvate → Acetyl-CoA + Formate | cytosol | 2.3.1.54 | CLOINNGCF_020709285_08855 or CLOINNGCF_020709285_21285 or CLOINNGCF_020709285_21290 or (CLOINNGCF_020709285_02745 and CLOINNGCF_020709285_17430) or (CLOINNGCF_020709285_05925 and CLOINNGCF_020709285_08860) or (CLOINNGCF_020709285_08860 and CLOINNGCF_020709285_17425) or (CLOINNGCF_020709285_09050 and CLOINNGCF_020709285_09055) | -
ACALD: Acetaldehyde dehydrogenase (acetylating) | Acetaldehyde + CoA + NAD+ ⇌ Acetyl-CoA + H+ + NADH | cytosol | 1.2.1.10 | CLOINNGCF_020709285_00825 or CLOINNGCF_020709285_16615 | -
NAabcO: Sodium transport out via ABC system | ATP [cytosol] + H2O [cytosol] + Sodium [cytosol] → ADP [cytosol] + H+ [cytosol] + Sodium [extracellular space] + Phosphate [cytosol] | several | 3.6.3.15, 3.6.3.7 | CLOINNGCF_020709285_20875 or (CLOINNGCF_020709285_08725 and CLOINNGCF_020709285_08730 and CLOINNGCF_020709285_08735) | -
OAADC: Oxaloacetate decarboxylase | H+ + Oxaloacetate → CO2 + Pyruvate | cytosol | 1.1.1.38, 1.1.1.40, 4.1.1.3 | CLOINNGCF_020709285_19315 | -
PANO | H2O + Methylglyoxal + NAD+ → 2 H+ + NADH + Pyruvate | cytosol | - | CLOINNGCF_020709285_06265 | -
ALCD2ir: Alcohol dehydrogenase  reverse rxn  acetaldehyde   ethanol | Acetaldehyde + H+ + NADH ⇌ Ethanol + NAD+ | cytosol | 1.1.1.1, 1.1.1.71 | CLOINNGCF_020709285_00825 | -
ALCD2x: Alcohol dehydrogenase (ethanol) | Ethanol + NAD+ ⇌ Acetaldehyde + H+ + NADH | cytosol | 1.1.1.1, 1.1.1.71 | CLOINNGCF_020709285_16615 | -
MLG | Reduced glutathione + H+ + Methylglyoxal → S-lactoyl-glutathione | cytosol | - | CLOINNGCF_020709285_07290 or CLOINNGCF_020709285_14680 | -
SLGH | H2O + S-lactoyl-glutathione → Reduced glutathione + 2 H+ + D-Lactate | cytosol | - | CLOINNGCF_020709285_18525 | -

Genes: CLOINNGCF_020709285_00825, CLOINNGCF_020709285_16615, CLOINNGCF_020709285_05045, CLOINNGCF_020709285_08600, CLOINNGCF_020709285_17705, CLOINNGCF_020709285_03520, CLOINNGCF_020709285_07290, CLOINNGCF_020709285_14680, CLOINNGCF_020709285_20875, CLOINNGCF_020709285_08725, CLOINNGCF_020709285_08730, CLOINNGCF_020709285_08735, CLOINNGCF_020709285_19315, CLOINNGCF_020709285_06265, CLOINNGCF_020709285_08855, CLOINNGCF_020709285_21285, CLOINNGCF_020709285_21290, CLOINNGCF_020709285_02745, CLOINNGCF_020709285_17430, CLOINNGCF_020709285_05925, CLOINNGCF_020709285_08860, CLOINNGCF_020709285_17425, CLOINNGCF_020709285_09050, CLOINNGCF_020709285_09055, CLOINNGCF_020709285_01640, CLOINNGCF_020709285_18525